Purine metabolism (De novo) in an organism or community that the file does not name
Subsystem of SRR9219933.asm1 (Gibbons-Lab/2021_microbiome_course_data), a genome-scale metabolic model of an organism or community that the file does not name. It holds 3 reactions and 4 genes.
The model file names no subsystems; reactions are grouped by the subsystem or pathway that their identifiers have in BiGG, VMH, KEGG or MetaCyc, so a group may be only a fragment of its pathway.

- ATP + Glycine + 5-Phospho-beta-D-ribosylamine <=> ADP + N1-(5-Phospho-D-ribosyl)glycinamide + H+ + Phosphate in the cytosol. Phosphoribosylamine---glycine ligase (EC 6.3.4.13), encoded by k141_46_480.
- ATP + 2-(Formamido)-N1-(5-phospho-D-ribosyl)acetamidine => ADP + 5-amino-1-(5-phospho-D-ribosyl)imidazole + Phosphate + H+ in the cytosol. Phosphoribosylformylglycinamidine cyclo-ligase (EC 6.3.3.1), encoded by k141_46_481.
- 5-amino-1-(5-phospho-D-ribosyl)imidazole + ATP + CO2 + H2O => 5-amino-1-(5-phospho-D-ribosyl)imidazole-4-carboxylate + ADP + 2 H+ + Phosphate in the cytosol. Phosphoribosylaminoimidazole carboxylase  ATP dependent, encoded by k141_46_470 and k141_46_471.

Genes: k141_46_470, k141_46_471, k141_46_480, k141_46_481